Cholesterol metabolism in Clostridium botulinum CDC66177
Subsystem of AGORA2 Clostridium botulinum CDC66177, a genome-scale metabolic model of Clostridium botulinum CDC66177, version 2.01. It holds 4 reactions and 5 genes.

1. Dimethylallyltranstransferase (DMATT), EC 2.5.1.1
   Dimethylallyl diphosphate + Isopentenyl diphosphate → Geranyl diphosphate + Diphosphate  (cytosol)
   Genes: unknown genes and B710_RS0108720
   Rhea 22411; KEGG R01658; MetaNetX MNXR97512

2. Geranyltranstransferase (GRTT), EC 2.5.1.10
   Geranyl diphosphate + Isopentenyl diphosphate → Farnesyl diphosphate + Diphosphate  (cytosol)
   Genes: (B710_RS0108720 and unknown genes or B710_RS0108720
   Rhea 19364; KEGG R02003; MetaNetX MNXR99634

3. Farnesyltranstransferase (Trans, Trans, Cis-Geranylgeranyl Diphosphate-Generating) (FT), EC 2.5.1.-
   Farnesyl diphosphate + Isopentenyl diphosphate → Diphosphate + trans,trans,cis-Geranylgeranyl diphosphate  (cytosol)
   Genes: B710_RS0107735 or B710_RS0106075
   MetaNetX MNXR99666

4. Squalene epoxidase (nad[c]) (SQLE)
   proton + Nicotinamide adenine dinucleotide - reduced + O2 + squalene → (S)-2,3-epoxysqualene + Water + Nicotinamide adenine dinucleotide  (cytosol)
   Genes: WP_012424474.1 or WP_051017869.1
   MetaNetX MNXR4898